Gut microbiome atlas model msp_0655: genome-scale metabolic model of [Ruminococcus] sp. 2789STDY5608817 / [Eubacterium] sp. 2789STDY5834872 (metagenomic species pangenome msp_0655)
An automatically built model of a metagenomic species pangenome from the Human Gut Microbiome Atlas. It has no gene rules.

The model has 1620 reactions, 1590 metabolites and 0 genes. Metabolites by compartment: cytosol 1439, boundary 150, extracellularC 1.
The model file names no subsystems; reactions are grouped by the subsystem or pathway that their identifiers have in BiGG, VMH, KEGG or MetaCyc, so a group may be only a fragment of its pathway.

Subsystems (reactions, genes):
- Reactions with no subsystem: 448, 0
- Transport: 161, 0
- Exchange and demand reactions: 140, 0
- Purine metabolism: 64, 0
- Porphyrin and chlorophyll metabolism: 42, 0
- Pyrimidine metabolism: 41, 0
- Fatty acid biosynthesis: 37, 0
- Cysteine and methionine metabolism: 35, 0
- Arginine and proline metabolism: 26, 0
- Glycolysis / Gluconeogenesis: 21, 0
- Galactose metabolism: 21, 0
- Alanine, aspartate and glutamate metabolism: 20, 0
- Pentose and glucuronate interconversions: 20, 0
- Glycine, serine and threonine metabolism: 19, 0
- Starch and sucrose metabolism: 18, 0
- Nicotinate and nicotinamide metabolism: 18, 0
- Phenylalanine, tyrosine and tryptophan biosynthesis: 18, 0
- Aminoacyl-tRNA biosynthesis: 18, 0
- Biosynthesis of 12-, 14- and 16-membered macrolides: 16, 0
- Terpenoid backbone biosynthesis: 15, 0
- Lysine biosynthesis: 14, 0
- One carbon pool by folate: 14, 0
- Amino sugar and nucleotide sugar metabolism: 13, 0
- Pantothenate and CoA biosynthesis: 12, 0
- Pyruvate metabolism: 12, 0
- Glyoxylate and dicarboxylate metabolism: 12, 0
- Glycerolipid metabolism: 12, 0
- Valine, leucine and isoleucine biosynthesis: 12, 0
- Steroid hormone biosynthesis: 12, 0
- Drug metabolism - other enzymes: 12, 0
- Fructose and mannose metabolism: 11, 0
- Pentose phosphate pathway: 11, 0
- Citrate cycle (TCA cycle): 10, 0
- Propanoate metabolism: 10, 0
- Peptidoglycan biosynthesis: 10, 0
- Primary bile acid biosynthesis: 10, 0
- Thiamine metabolism: 9, 0
- Glycerophospholipid metabolism: 9, 0
- Histidine metabolism: 8, 0
- Butanoate metabolism: 8, 0
- Vitamin B6 metabolism: 7, 0
- Phenylalanine metabolism: 7, 0
- Streptomycin biosynthesis: 7, 0
- Ubiquinone and other terpenoid-quinone biosynthesis: 7, 0
- Selenocompound metabolism: 7, 0
- Methane metabolism: 6, 0
- Nitrogen metabolism: 6, 0
- Valine, leucine and isoleucine degradation: 6, 0
- Benzoate degradation: 6, 0
- Ascorbate and aldarate metabolism: 6, 0
- Chloroalkane and chloroalkene degradation: 6, 0
- Riboflavin metabolism: 4, 0
- Lysine degradation: 4, 0
- Folate biosynthesis: 4, 0
- Tyrosine metabolism: 4, 0
- Carbon fixation in photosynthetic organisms: 3, 0
- Taurine and hypotaurine metabolism: 3, 0
- Fatty Acid Degradation: 3, 0
- D-Glutamine and D-glutamate metabolism: 3, 0
- Glutathione metabolism: 3, 0
- Synthesis and degradation of ketone bodies: 3, 0
- Sulfur metabolism: 3, 0
- Phosphonate and phosphinate metabolism: 3, 0
- Biotin metabolism: 3, 0
- Sphingolipid metabolism: 3, 0
- Xylene degradation: 3, 0
- Nitrotoluene degradation: 3, 0
- Drug metabolism - cytochrome P450: 3, 0
- D-Alanine metabolism: 2, 0
- Inositol phosphate metabolism: 2, 0
- Toluene degradation: 2, 0
- Aminobenzoate degradation: 2, 0
- L-idonate degradation: 2, 0
- Cyanoamino acid metabolism: 2, 0
- Tryptophan metabolism: 2, 0
- Steroid biosynthesis: 2, 0
- Phenylpropanoid biosynthesis: 2, 0
- Butirosin and neomycin biosynthesis: 2, 0
- Naphthalene degradation: 2, 0
- Carotenoid biosynthesis: 2, 0
- Metabolism of xenobiotics by cytochrome P450: 2, 0
- tetrahydropteridine recycling: 2, 0
- Lipoic acid metabolism: 2, 0
- (aminomethyl)phosphonate degradation: 1, 0
- pyruvate fermentation to acetate and lactate I: 1, 0
- superoxide radicals degradation: 1, 0
- glucose and glucose-1-phosphate degradation: 1, 0
- S-methyl-5-thio-alpha-D-ribose 1-phosphate degradation II: 1, 0
- beta-Alanine metabolism: 1, 0
- glycerol degradation V: 1, 0
- Fatty acid elongation: 1, 0
- superpathway of (Kdo)2-lipid A biosynthesis: 1, 0
- succinoglycan biosynthesis: 1, 0
- 4-hydroxyphenylacetate degradation: 1, 0
- sedoheptulose bisphosphate bypass: 1, 0
- L-lysine biosynthesis I: 1, 0
- C5-Branched dibasic acid metabolism: 1, 0
- glycocholate metabolism (bacteria): 1, 0
- Retinol metabolism: 1, 0
- methylglyoxal degradation VI: 1, 0
- superpathway of seleno-compound metabolism: 1, 0
- D-Arginine and D-ornithine metabolism: 1, 0
- enterobacterial common antigen biosynthesis: 1, 0
- lactose degradation II: 1, 0
- Styrene degradation: 1, 0
- poly(ribitol phosphate) wall teichoic acid biosynthesis I (B. subtilis): 1, 0
- Lipopolysaccharide biosynthesis: 1, 0
- Limonene and pinene degradation: 1, 0
- Biosynthesis of ansamycins: 1, 0
- Biosynthesis of vancomycin group antibiotics: 1, 0
- long-chain fatty acid activation: 1, 0
- hydrogen oxidation II (aerobic, NAD): 1, 0
- S-adenosyl-L-methionine cycle I: 1, 0
- Ether lipid metabolism: 1, 0
- Penicillin and cephalosporin biosynthesis: 1, 0
- hydrogen oxidation III (anaerobic, NADP): 1, 0
- UREA CYCLE: 1, 0
- vancomycin resistance I: 1, 0
- Biosynthesis of unsaturated fatty acids: 1, 0
- superpathway of cytosolic glycolysis (plants), pyruvate dehydrogenase and TCA cycle: 1, 0
- superpathway of fatty acid biosynthesis II (plant): 1, 0
- superpathway of branched chain amino acid biosynthesis: 1, 0
- superpathway of phospholipid biosynthesis I (bacteria): 1, 0
- Flavone and flavonol biosynthesis: 1, 0
- sulfide oxidation III (persulfide dioxygenase): 1, 0
- ketogluconate metabolism: 1, 0
- ATP biosynthesis: 1, 0
- L-leucine degradation I: 1, 0

Biomass reaction Biomass_Bacteria: 54.613 H2O + 59.98 ATP + 0.001787 NAD + 4.5e-05 NADH + 0.000335 NADPH + 0.000112 NADP + 0.000168 CoA + 0.01128 NH3 + 0.000223 FAD + 0.000223 Pyridoxal phosphate + 0.000223 S-Adenosyl-L-methionine + 0.000279 Acetyl-CoA + 0.2557 L-Glutamate + 0.000223 Heme + 0.003008 Mn2+ + 0.5953 Glycine + 0.003008 Zn2+ + 0.4991 L-Alanine + 0.2091 GTP + 0.3334 L-Lysine + 0.2342 L-Aspartate + 0.000223 GSH + 0.00376 Sulfate + 0.2874 L-Arginine + 0.1298 CTP + 0.2557 L-Glutamine + 0.2097 L-Serine + 0.000223 TPP + 0.003008 Cu2+ + 0.1493 L-Methionine + 0.1401 UTP + 0.004512 Ca2+ + 0.05523 L-Tryptophan + 0.18 L-Phenylalanine + 0.134 L-Tyrosine + 3.1e-05 Malonyl-CoA + 9.8e-05 Succinyl-CoA + 0.08899 L-Cysteine + 0.000223 Tetrahydrofolate + 0.004512 Cl- + 0.4378 L-Leucine + 0.02481 dATP + 0.03327 Putrescine + 0.0921 L-Histidine + 0.000223 5-10-Methylenetetrahydrofolate + 0.2148 L-Proline + 0.2342 L-Asparagine + 0.003008 Co2+ + 0.4119 L-Valine + 0.2465 L-Threonine + 0.000223 10-Formyltetrahydrofolate + 0.000223 Chorismate + 0.000223 Riboflavin + 0.02561 dGTP + 0.007519 Mg + 0.006744 Spermidine + 0.2823 L-Isoleucine + 0.000223 5-Methyltetrahydrofolate + 0.02561 dCTP + 0.02481 TTP + 0.000223 Siroheme + 5.5e-05 Bactoprenyl diphosphate + 0.006767 Fe2+ + 0.006767 fe3 + 0.001345 two linked disacharide tripeptide murein units (uncrosslinked, middle of chain) + 0.000605 two disacharide linked murein units, tripeptide crosslinked tetrapeptide (A2pm->D-ala) (middle of chain) + 0.005381 two linked disacharide tetrapeptide murein units (uncrosslinked, middle of chain) + 0.005448 two disacharide linked murein units, tetrapeptide corsslinked tetrapeptide (A2pm->D-ala) (middle of chain) + 0.000673 three disacharide linked murein units (tetrapeptide crosslinked tetrapeptide (A2pm->D-ala) & tetrapeptide corsslinked tetrapeptide (A2pm->D-ala)) (middle of chain) => 59.81 ADP + 58.8062 Phosphate + 0.7498 PPi + 59.81 H+ + Biomass